One subsystem of Model Exported from COBRA Toolbox (emilpaulitz/PCM), a genome-scale metabolic model of an organism or community that the file does not name: 796 reactions and 101 genes (part 5 of 10).

428. ferredoxin---quinone oxidoreductase (H+-translocating); NDH-1L complex; 7.1.1.10, EC 7.1.1.-
   6 H+, proton [chloroplast] + 2 Reduced ferredoxin [chloroplast] + Plastoquinone-9 [chloroplast] -> 4 H+, proton [thylakoidLumen] + 2 Oxidized ferredoxin [chloroplast] + Plastoquinol-9 [chloroplast]
   Genes: ATws_4_CG10530

429. photosystem I, EC 1.97.1.12
   Oxidized ferredoxin + Photon + Reduced plastocyanin -> Reduced ferredoxin + Oxidized plastocyanin  (chloroplast)
   Genes: ATws_4_CG10310 and ATws_4_CG10430 and AtCg00510 and AtCg00630 and AtCg01060 and ATws_4_1G17300 and ATws_4_1G37200 and ATws_4_1G38120 and ATws_4_1G51380 and ATws_4_2G20060 and ATws_4_2G45300 and ATws_4_3G25280 and ATws_4_4G13370 and ATws_4_4G22270 and ATws_4_5G62380

430. ferredoxin---quinone oxidoreductase (H+-translocating); NDH-1L complex; 7.1.1.10, EC 7.1.1.-
   6 H+, proton [chloroplast] + 2 Reduced ferredoxin [chloroplast] + Plastoquinone-9 [chloroplast] -> 4 H+, proton [thylakoidLumen] + 2 Oxidized ferredoxin [chloroplast] + Plastoquinol-9 [chloroplast]
   Genes: ATws_4_CG10630

431. photosystem I, EC 1.97.1.12
   Oxidized ferredoxin + Photon + Reduced plastocyanin -> Reduced ferredoxin + Oxidized plastocyanin  (chloroplast)
   Genes: ATws_4_CG10260 and ATws_4_CG10510 and AtCg00510 and AtCg00630 and AtCg01060 and ATws_4_1G17300 and ATws_4_1G37200 and ATws_4_1G38120 and ATws_4_1G51380 and ATws_4_2G45300 and ATws_4_3G25280 and ATws_4_4G13370 and ATws_4_4G22270 and ATws_4_4G36070 and ATws_4_5G62380

432. ferredoxin---quinone oxidoreductase (H+-translocating); NDH-1L complex; 7.1.1.10, EC 7.1.1.-
   6 H+, proton [chloroplast] + 2 Reduced ferredoxin [chloroplast] + Plastoquinone-9 [chloroplast] -> 4 H+, proton [thylakoidLumen] + 2 Oxidized ferredoxin [chloroplast] + Plastoquinol-9 [chloroplast]
   Genes: ATws_4_CG10640

433. photosystem I, EC 1.97.1.12
   Oxidized ferredoxin + Photon + Reduced plastocyanin -> Reduced ferredoxin + Oxidized plastocyanin  (chloroplast)
   Genes: ATws_4_CG10270 and ATws_4_CG10420 and AtCg00510 and AtCg00630 and AtCg01060 and ATws_4_1G17300 and ATws_4_1G37200 and ATws_4_1G38120 and ATws_4_1G51380 and ATws_4_2G20060 and ATws_4_2G45300 and ATws_4_3G25280 and ATws_4_4G13370 and ATws_4_4G22270 and ATws_4_5G62380

434. ferredoxin---quinone oxidoreductase (H+-translocating); NDH-1L complex; 7.1.1.10, EC 7.1.1.-
   6 H+, proton [chloroplast] + 2 Reduced ferredoxin [chloroplast] + Plastoquinone-9 [chloroplast] -> 4 H+, proton [thylakoidLumen] + 2 Oxidized ferredoxin [chloroplast] + Plastoquinol-9 [chloroplast]
   Genes: ATws_4_CG11000

435. photosystem I, EC 1.97.1.12
   Oxidized ferredoxin + Photon + Reduced plastocyanin -> Reduced ferredoxin + Oxidized plastocyanin  (chloroplast)
   Genes: ATws_4_CG10260 and ATws_4_CG10430 and AtCg00510 and AtCg00630 and AtCg01060 and ATws_4_1G17300 and ATws_4_1G37200 and ATws_4_1G38120 and ATws_4_1G51380 and ATws_4_2G20060 and ATws_4_2G45300 and ATws_4_3G25280 and ATws_4_4G13370 and ATws_4_4G22270 and ATws_4_5G62380

436. Ferredoxin:NADP+ oxidoreductase, EC 1.18.1.2
   NADP+ + H+, proton + 2 Reduced ferredoxin -> NADPH + 2 Oxidized ferredoxin  (chloroplast)
   Genes: ATws_4_1G28640 and ATws_4_5G64620

437. photosystem I, EC 1.97.1.12
   Oxidized ferredoxin + Photon + Reduced plastocyanin -> Reduced ferredoxin + Oxidized plastocyanin  (chloroplast)
   Genes: ATws_4_CG10310 and ATws_4_CG10320 and AtCg00510 and AtCg00630 and AtCg01060 and ATws_4_1G17300 and ATws_4_1G37200 and ATws_4_1G38120 and ATws_4_1G51380 and ATws_4_2G20060 and ATws_4_2G45300 and ATws_4_3G25280 and ATws_4_4G13370 and ATws_4_4G22270 and ATws_4_5G62380

438. photosystem I, EC 1.97.1.12
   Oxidized ferredoxin + Photon + Reduced plastocyanin -> Reduced ferredoxin + Oxidized plastocyanin  (chloroplast)
   Genes: ATws_4_CG10270 and ATws_4_CG10310 and AtCg00510 and AtCg00630 and AtCg01060 and ATws_4_1G17300 and ATws_4_1G37200 and ATws_4_1G38120 and ATws_4_1G51380 and ATws_4_2G20060 and ATws_4_2G45300 and ATws_4_3G25280 and ATws_4_4G13370 and ATws_4_4G22270 and ATws_4_5G62380

439. photosystem I, EC 1.97.1.12
   Oxidized ferredoxin + Photon + Reduced plastocyanin -> Reduced ferredoxin + Oxidized plastocyanin  (chloroplast)
   Genes: ATws_4_CG10260 and ATws_4_CG10320 and AtCg00510 and AtCg00630 and AtCg01060 and ATws_4_1G17300 and ATws_4_1G37200 and ATws_4_1G38120 and ATws_4_1G51380 and ATws_4_2G20060 and ATws_4_2G45300 and ATws_4_3G25280 and ATws_4_4G13370 and ATws_4_4G22270 and ATws_4_5G62380

440. photosystem I, EC 1.97.1.12
   Oxidized ferredoxin + Photon + Reduced plastocyanin -> Reduced ferredoxin + Oxidized plastocyanin  (chloroplast)
   Genes: ATws_4_CG10260 and ATws_4_CG10270 and AtCg00510 and AtCg00630 and AtCg01060 and ATws_4_1G17300 and ATws_4_1G37200 and ATws_4_1G38120 and ATws_4_1G51380 and ATws_4_2G20060 and ATws_4_2G45300 and ATws_4_3G25280 and ATws_4_4G13370 and ATws_4_4G22270 and ATws_4_5G62380

441. photosystem I, EC 1.97.1.12
   Oxidized ferredoxin + Photon + Reduced plastocyanin -> Reduced ferredoxin + Oxidized plastocyanin  (chloroplast)
   Genes: ATws_4_CG10420 and ATws_4_CG10510 and AtCg00510 and AtCg00630 and AtCg01060 and ATws_4_1G12100 and ATws_4_1G17300 and ATws_4_1G37200 and ATws_4_1G38120 and ATws_4_1G51380 and ATws_4_2G45300 and ATws_4_3G25280 and ATws_4_4G22270 and ATws_4_4G36070 and ATws_4_5G62380

442. photosystem I, EC 1.97.1.12
   Oxidized ferredoxin + Photon + Reduced plastocyanin -> Reduced ferredoxin + Oxidized plastocyanin  (chloroplast)
   Genes: ATws_4_CG10420 and ATws_4_CG10430 and AtCg00510 and AtCg00630 and AtCg01060 and ATws_4_1G12100 and ATws_4_1G17300 and ATws_4_1G37200 and ATws_4_1G38120 and ATws_4_1G51380 and ATws_4_2G45300 and ATws_4_3G25280 and ATws_4_4G22270 and ATws_4_4G36070 and ATws_4_5G62380

443. photosystem I, EC 1.97.1.12
   Oxidized ferredoxin + Photon + Reduced plastocyanin -> Reduced ferredoxin + Oxidized plastocyanin  (chloroplast)
   Genes: ATws_4_CG10310 and ATws_4_CG10510 and AtCg00510 and AtCg00630 and AtCg01060 and ATws_4_1G12100 and ATws_4_1G17300 and ATws_4_1G37200 and ATws_4_1G38120 and ATws_4_1G51380 and ATws_4_2G45300 and ATws_4_3G25280 and ATws_4_4G22270 and ATws_4_4G36070 and ATws_4_5G62380

444. photosystem I, EC 1.97.1.12
   Oxidized ferredoxin + Photon + Reduced plastocyanin -> Reduced ferredoxin + Oxidized plastocyanin  (chloroplast)
   Genes: ATws_4_CG10260 and ATws_4_CG10510 and AtCg00510 and AtCg00630 and AtCg01060 and ATws_4_1G12100 and ATws_4_1G17300 and ATws_4_1G37200 and ATws_4_1G38120 and ATws_4_1G51380 and ATws_4_2G45300 and ATws_4_3G25280 and ATws_4_4G22270 and ATws_4_4G36070 and ATws_4_5G62380

445. photosystem I, EC 1.97.1.12
   Oxidized ferredoxin + Photon + Reduced plastocyanin -> Reduced ferredoxin + Oxidized plastocyanin  (chloroplast)
   Genes: ATws_4_CG10320 and ATws_4_CG10420 and AtCg00510 and AtCg00630 and AtCg01060 and ATws_4_1G17300 and ATws_4_1G37200 and ATws_4_1G38120 and ATws_4_1G51380 and ATws_4_2G45300 and ATws_4_3G25280 and ATws_4_4G13370 and ATws_4_4G22270 and ATws_4_4G36070 and ATws_4_5G62380

446. photosystem I, EC 1.97.1.12
   Oxidized ferredoxin + Photon + Reduced plastocyanin -> Reduced ferredoxin + Oxidized plastocyanin  (chloroplast)
   Genes: ATws_4_CG10320 and ATws_4_CG10420 and AtCg00510 and AtCg00630 and AtCg01060 and ATws_4_1G12100 and ATws_4_1G17300 and ATws_4_1G37200 and ATws_4_1G38120 and ATws_4_1G51380 and ATws_4_2G45300 and ATws_4_3G25280 and ATws_4_4G22270 and ATws_4_4G36070 and ATws_4_5G62380

447. photosystem I, EC 1.97.1.12
   Oxidized ferredoxin + Photon + Reduced plastocyanin -> Reduced ferredoxin + Oxidized plastocyanin  (chloroplast)
   Genes: ATws_4_CG10310 and ATws_4_CG10430 and AtCg00510 and AtCg00630 and AtCg01060 and ATws_4_1G12100 and ATws_4_1G17300 and ATws_4_1G37200 and ATws_4_1G38120 and ATws_4_1G51380 and ATws_4_2G45300 and ATws_4_3G25280 and ATws_4_4G22270 and ATws_4_4G36070 and ATws_4_5G62380

448. photosystem I, EC 1.97.1.12
   Oxidized ferredoxin + Photon + Reduced plastocyanin -> Reduced ferredoxin + Oxidized plastocyanin  (chloroplast)
   Genes: ATws_4_CG10270 and ATws_4_CG10420 and AtCg00510 and AtCg00630 and AtCg01060 and ATws_4_1G12100 and ATws_4_1G17300 and ATws_4_1G37200 and ATws_4_1G38120 and ATws_4_1G51380 and ATws_4_2G45300 and ATws_4_3G25280 and ATws_4_4G22270 and ATws_4_4G36070 and ATws_4_5G62380

449. photosystem I, EC 1.97.1.12
   Oxidized ferredoxin + Photon + Reduced plastocyanin -> Reduced ferredoxin + Oxidized plastocyanin  (chloroplast)
   Genes: ATws_4_CG10260 and ATws_4_CG10430 and AtCg00510 and AtCg00630 and AtCg01060 and ATws_4_1G12100 and ATws_4_1G17300 and ATws_4_1G37200 and ATws_4_1G38120 and ATws_4_1G51380 and ATws_4_2G45300 and ATws_4_3G25280 and ATws_4_4G22270 and ATws_4_4G36070 and ATws_4_5G62380

450. photosystem I, EC 1.97.1.12
   Oxidized ferredoxin + Photon + Reduced plastocyanin -> Reduced ferredoxin + Oxidized plastocyanin  (chloroplast)
   Genes: ATws_4_CG10310 and ATws_4_CG10320 and AtCg00510 and AtCg00630 and AtCg01060 and ATws_4_1G12100 and ATws_4_1G17300 and ATws_4_1G37200 and ATws_4_1G38120 and ATws_4_1G51380 and ATws_4_2G45300 and ATws_4_3G25280 and ATws_4_4G22270 and ATws_4_4G36070 and ATws_4_5G62380

451. photosystem I, EC 1.97.1.12
   Oxidized ferredoxin + Photon + Reduced plastocyanin -> Reduced ferredoxin + Oxidized plastocyanin  (chloroplast)
   Genes: ATws_4_CG10270 and ATws_4_CG10310 and AtCg00510 and AtCg00630 and AtCg01060 and ATws_4_1G12100 and ATws_4_1G17300 and ATws_4_1G37200 and ATws_4_1G38120 and ATws_4_1G51380 and ATws_4_2G45300 and ATws_4_3G25280 and ATws_4_4G22270 and ATws_4_4G36070 and ATws_4_5G62380

452. photosystem I, EC 1.97.1.12
   Oxidized ferredoxin + Photon + Reduced plastocyanin -> Reduced ferredoxin + Oxidized plastocyanin  (chloroplast)
   Genes: ATws_4_CG10260 and ATws_4_CG10320 and AtCg00510 and AtCg00630 and AtCg01060 and ATws_4_1G12100 and ATws_4_1G17300 and ATws_4_1G37200 and ATws_4_1G38120 and ATws_4_1G51380 and ATws_4_2G45300 and ATws_4_3G25280 and ATws_4_4G22270 and ATws_4_4G36070 and ATws_4_5G62380

453. photosystem I, EC 1.97.1.12
   Oxidized ferredoxin + Photon + Reduced plastocyanin -> Reduced ferredoxin + Oxidized plastocyanin  (chloroplast)
   Genes: ATws_4_CG10260 and ATws_4_CG10270 and AtCg00510 and AtCg00630 and AtCg01060 and ATws_4_1G12100 and ATws_4_1G17300 and ATws_4_1G37200 and ATws_4_1G38120 and ATws_4_1G51380 and ATws_4_2G45300 and ATws_4_3G25280 and ATws_4_4G22270 and ATws_4_4G36070 and ATws_4_5G62380

454. photosystem I, EC 1.97.1.12
   Oxidized ferredoxin + Photon + Reduced plastocyanin -> Reduced ferredoxin + Oxidized plastocyanin  (chloroplast)
   Genes: ATws_4_CG10420 and ATws_4_CG10510 and AtCg00510 and AtCg00630 and AtCg01060 and ATws_4_1G17300 and ATws_4_1G37200 and ATws_4_1G38120 and ATws_4_1G48170 and ATws_4_1G51380 and ATws_4_2G20060 and ATws_4_2G45300 and ATws_4_4G13370 and ATws_4_4G22270 and ATws_4_5G62380

455. photosystem I, EC 1.97.1.12
   Oxidized ferredoxin + Photon + Reduced plastocyanin -> Reduced ferredoxin + Oxidized plastocyanin  (chloroplast)
   Genes: ATws_4_CG10420 and ATws_4_CG10430 and AtCg00510 and AtCg00630 and AtCg01060 and ATws_4_1G17300 and ATws_4_1G37200 and ATws_4_1G38120 and ATws_4_1G48170 and ATws_4_1G51380 and ATws_4_2G20060 and ATws_4_2G45300 and ATws_4_4G13370 and ATws_4_4G22270 and ATws_4_5G62380

456. photosystem I, EC 1.97.1.12
   Oxidized ferredoxin + Photon + Reduced plastocyanin -> Reduced ferredoxin + Oxidized plastocyanin  (chloroplast)
   Genes: ATws_4_CG10310 and ATws_4_CG10430 and AtCg00510 and AtCg00630 and AtCg01060 and ATws_4_1G17300 and ATws_4_1G37200 and ATws_4_1G38120 and ATws_4_1G51380 and ATws_4_2G45300 and ATws_4_3G25280 and ATws_4_4G13370 and ATws_4_4G22270 and ATws_4_4G36070 and ATws_4_5G62380

457. photosystem I, EC 1.97.1.12
   Oxidized ferredoxin + Photon + Reduced plastocyanin -> Reduced ferredoxin + Oxidized plastocyanin  (chloroplast)
   Genes: ATws_4_CG10310 and ATws_4_CG10510 and AtCg00510 and AtCg00630 and AtCg01060 and ATws_4_1G17300 and ATws_4_1G37200 and ATws_4_1G38120 and ATws_4_1G48170 and ATws_4_1G51380 and ATws_4_2G20060 and ATws_4_2G45300 and ATws_4_4G13370 and ATws_4_4G22270 and ATws_4_5G62380

458. photosystem I, EC 1.97.1.12
   Oxidized ferredoxin + Photon + Reduced plastocyanin -> Reduced ferredoxin + Oxidized plastocyanin  (chloroplast)
   Genes: ATws_4_CG10260 and ATws_4_CG10510 and AtCg00510 and AtCg00630 and AtCg01060 and ATws_4_1G17300 and ATws_4_1G37200 and ATws_4_1G38120 and ATws_4_1G48170 and ATws_4_1G51380 and ATws_4_2G20060 and ATws_4_2G45300 and ATws_4_4G13370 and ATws_4_4G22270 and ATws_4_5G62380

459. photosystem I, EC 1.97.1.12
   Oxidized ferredoxin + Photon + Reduced plastocyanin -> Reduced ferredoxin + Oxidized plastocyanin  (chloroplast)
   Genes: ATws_4_CG10320 and ATws_4_CG10420 and AtCg00510 and AtCg00630 and AtCg01060 and ATws_4_1G17300 and ATws_4_1G37200 and ATws_4_1G38120 and ATws_4_1G48170 and ATws_4_1G51380 and ATws_4_2G20060 and ATws_4_2G45300 and ATws_4_4G13370 and ATws_4_4G22270 and ATws_4_5G62380

460. photosystem I, EC 1.97.1.12
   Oxidized ferredoxin + Photon + Reduced plastocyanin -> Reduced ferredoxin + Oxidized plastocyanin  (chloroplast)
   Genes: ATws_4_CG10310 and ATws_4_CG10430 and AtCg00510 and AtCg00630 and AtCg01060 and ATws_4_1G17300 and ATws_4_1G37200 and ATws_4_1G38120 and ATws_4_1G48170 and ATws_4_1G51380 and ATws_4_2G20060 and ATws_4_2G45300 and ATws_4_4G13370 and ATws_4_4G22270 and ATws_4_5G62380

461. photosystem I, EC 1.97.1.12
   Oxidized ferredoxin + Photon + Reduced plastocyanin -> Reduced ferredoxin + Oxidized plastocyanin  (chloroplast)
   Genes: ATws_4_CG10270 and ATws_4_CG10420 and AtCg00510 and AtCg00630 and AtCg01060 and ATws_4_1G17300 and ATws_4_1G37200 and ATws_4_1G38120 and ATws_4_1G48170 and ATws_4_1G51380 and ATws_4_2G20060 and ATws_4_2G45300 and ATws_4_4G13370 and ATws_4_4G22270 and ATws_4_5G62380

462. photosystem I, EC 1.97.1.12
   Oxidized ferredoxin + Photon + Reduced plastocyanin -> Reduced ferredoxin + Oxidized plastocyanin  (chloroplast)
   Genes: ATws_4_CG10260 and ATws_4_CG10430 and AtCg00510 and AtCg00630 and AtCg01060 and ATws_4_1G17300 and ATws_4_1G37200 and ATws_4_1G38120 and ATws_4_1G48170 and ATws_4_1G51380 and ATws_4_2G20060 and ATws_4_2G45300 and ATws_4_4G13370 and ATws_4_4G22270 and ATws_4_5G62380

463. photosystem I, EC 1.97.1.12
   Oxidized ferredoxin + Photon + Reduced plastocyanin -> Reduced ferredoxin + Oxidized plastocyanin  (chloroplast)
   Genes: ATws_4_CG10310 and ATws_4_CG10320 and AtCg00510 and AtCg00630 and AtCg01060 and ATws_4_1G17300 and ATws_4_1G37200 and ATws_4_1G38120 and ATws_4_1G48170 and ATws_4_1G51380 and ATws_4_2G20060 and ATws_4_2G45300 and ATws_4_4G13370 and ATws_4_4G22270 and ATws_4_5G62380

464. photosystem I, EC 1.97.1.12
   Oxidized ferredoxin + Photon + Reduced plastocyanin -> Reduced ferredoxin + Oxidized plastocyanin  (chloroplast)
   Genes: ATws_4_CG10270 and ATws_4_CG10310 and AtCg00510 and AtCg00630 and AtCg01060 and ATws_4_1G17300 and ATws_4_1G37200 and ATws_4_1G38120 and ATws_4_1G48170 and ATws_4_1G51380 and ATws_4_2G20060 and ATws_4_2G45300 and ATws_4_4G13370 and ATws_4_4G22270 and ATws_4_5G62380

465. photosystem I, EC 1.97.1.12
   Oxidized ferredoxin + Photon + Reduced plastocyanin -> Reduced ferredoxin + Oxidized plastocyanin  (chloroplast)
   Genes: ATws_4_CG10260 and ATws_4_CG10320 and AtCg00510 and AtCg00630 and AtCg01060 and ATws_4_1G17300 and ATws_4_1G37200 and ATws_4_1G38120 and ATws_4_1G48170 and ATws_4_1G51380 and ATws_4_2G20060 and ATws_4_2G45300 and ATws_4_4G13370 and ATws_4_4G22270 and ATws_4_5G62380

466. photosystem I, EC 1.97.1.12
   Oxidized ferredoxin + Photon + Reduced plastocyanin -> Reduced ferredoxin + Oxidized plastocyanin  (chloroplast)
   Genes: ATws_4_CG10260 and ATws_4_CG10270 and AtCg00510 and AtCg00630 and AtCg01060 and ATws_4_1G17300 and ATws_4_1G37200 and ATws_4_1G38120 and ATws_4_1G48170 and ATws_4_1G51380 and ATws_4_2G20060 and ATws_4_2G45300 and ATws_4_4G13370 and ATws_4_4G22270 and ATws_4_5G62380

467. photosystem I, EC 1.97.1.12
   Oxidized ferredoxin + Photon + Reduced plastocyanin -> Reduced ferredoxin + Oxidized plastocyanin  (chloroplast)
   Genes: ATws_4_CG10270 and ATws_4_CG10420 and AtCg00510 and AtCg00630 and AtCg01060 and ATws_4_1G17300 and ATws_4_1G37200 and ATws_4_1G38120 and ATws_4_1G51380 and ATws_4_2G45300 and ATws_4_3G25280 and ATws_4_4G13370 and ATws_4_4G22270 and ATws_4_4G36070 and ATws_4_5G62380

468. photosystem I, EC 1.97.1.12
   Oxidized ferredoxin + Photon + Reduced plastocyanin -> Reduced ferredoxin + Oxidized plastocyanin  (chloroplast)
   Genes: ATws_4_CG10420 and ATws_4_CG10510 and AtCg00510 and AtCg00630 and AtCg01060 and ATws_4_1G12100 and ATws_4_1G17300 and ATws_4_1G37200 and ATws_4_1G38120 and ATws_4_1G48170 and ATws_4_1G51380 and ATws_4_2G45300 and ATws_4_4G22270 and ATws_4_4G36070 and ATws_4_5G62380

469. photosystem I, EC 1.97.1.12
   Oxidized ferredoxin + Photon + Reduced plastocyanin -> Reduced ferredoxin + Oxidized plastocyanin  (chloroplast)
   Genes: ATws_4_CG10420 and ATws_4_CG10430 and AtCg00510 and AtCg00630 and AtCg01060 and ATws_4_1G12100 and ATws_4_1G17300 and ATws_4_1G37200 and ATws_4_1G38120 and ATws_4_1G48170 and ATws_4_1G51380 and ATws_4_2G45300 and ATws_4_4G22270 and ATws_4_4G36070 and ATws_4_5G62380

470. photosystem I, EC 1.97.1.12
   Oxidized ferredoxin + Photon + Reduced plastocyanin -> Reduced ferredoxin + Oxidized plastocyanin  (chloroplast)
   Genes: ATws_4_CG10310 and ATws_4_CG10510 and AtCg00510 and AtCg00630 and AtCg01060 and ATws_4_1G12100 and ATws_4_1G17300 and ATws_4_1G37200 and ATws_4_1G38120 and ATws_4_1G48170 and ATws_4_1G51380 and ATws_4_2G45300 and ATws_4_4G22270 and ATws_4_4G36070 and ATws_4_5G62380

471. photosystem I, EC 1.97.1.12
   Oxidized ferredoxin + Photon + Reduced plastocyanin -> Reduced ferredoxin + Oxidized plastocyanin  (chloroplast)
   Genes: ATws_4_CG10260 and ATws_4_CG10510 and AtCg00510 and AtCg00630 and AtCg01060 and ATws_4_1G12100 and ATws_4_1G17300 and ATws_4_1G37200 and ATws_4_1G38120 and ATws_4_1G48170 and ATws_4_1G51380 and ATws_4_2G45300 and ATws_4_4G22270 and ATws_4_4G36070 and ATws_4_5G62380

472. photosystem I, EC 1.97.1.12
   Oxidized ferredoxin + Photon + Reduced plastocyanin -> Reduced ferredoxin + Oxidized plastocyanin  (chloroplast)
   Genes: ATws_4_CG10320 and ATws_4_CG10420 and AtCg00510 and AtCg00630 and AtCg01060 and ATws_4_1G12100 and ATws_4_1G17300 and ATws_4_1G37200 and ATws_4_1G38120 and ATws_4_1G48170 and ATws_4_1G51380 and ATws_4_2G45300 and ATws_4_4G22270 and ATws_4_4G36070 and ATws_4_5G62380

473. photosystem I, EC 1.97.1.12
   Oxidized ferredoxin + Photon + Reduced plastocyanin -> Reduced ferredoxin + Oxidized plastocyanin  (chloroplast)
   Genes: ATws_4_CG10310 and ATws_4_CG10430 and AtCg00510 and AtCg00630 and AtCg01060 and ATws_4_1G12100 and ATws_4_1G17300 and ATws_4_1G37200 and ATws_4_1G38120 and ATws_4_1G48170 and ATws_4_1G51380 and ATws_4_2G45300 and ATws_4_4G22270 and ATws_4_4G36070 and ATws_4_5G62380

474. photosystem I, EC 1.97.1.12
   Oxidized ferredoxin + Photon + Reduced plastocyanin -> Reduced ferredoxin + Oxidized plastocyanin  (chloroplast)
   Genes: ATws_4_CG10270 and ATws_4_CG10420 and AtCg00510 and AtCg00630 and AtCg01060 and ATws_4_1G12100 and ATws_4_1G17300 and ATws_4_1G37200 and ATws_4_1G38120 and ATws_4_1G48170 and ATws_4_1G51380 and ATws_4_2G45300 and ATws_4_4G22270 and ATws_4_4G36070 and ATws_4_5G62380

475. photosystem I, EC 1.97.1.12
   Oxidized ferredoxin + Photon + Reduced plastocyanin -> Reduced ferredoxin + Oxidized plastocyanin  (chloroplast)
   Genes: ATws_4_CG10260 and ATws_4_CG10430 and AtCg00510 and AtCg00630 and AtCg01060 and ATws_4_1G12100 and ATws_4_1G17300 and ATws_4_1G37200 and ATws_4_1G38120 and ATws_4_1G48170 and ATws_4_1G51380 and ATws_4_2G45300 and ATws_4_4G22270 and ATws_4_4G36070 and ATws_4_5G62380

476. photosystem I, EC 1.97.1.12
   Oxidized ferredoxin + Photon + Reduced plastocyanin -> Reduced ferredoxin + Oxidized plastocyanin  (chloroplast)
   Genes: ATws_4_CG10310 and ATws_4_CG10320 and AtCg00510 and AtCg00630 and AtCg01060 and ATws_4_1G12100 and ATws_4_1G17300 and ATws_4_1G37200 and ATws_4_1G38120 and ATws_4_1G48170 and ATws_4_1G51380 and ATws_4_2G45300 and ATws_4_4G22270 and ATws_4_4G36070 and ATws_4_5G62380

477. photosystem I, EC 1.97.1.12
   Oxidized ferredoxin + Photon + Reduced plastocyanin -> Reduced ferredoxin + Oxidized plastocyanin  (chloroplast)
   Genes: ATws_4_CG10270 and ATws_4_CG10310 and AtCg00510 and AtCg00630 and AtCg01060 and ATws_4_1G12100 and ATws_4_1G17300 and ATws_4_1G37200 and ATws_4_1G38120 and ATws_4_1G48170 and ATws_4_1G51380 and ATws_4_2G45300 and ATws_4_4G22270 and ATws_4_4G36070 and ATws_4_5G62380

478. photosystem I, EC 1.97.1.12
   Oxidized ferredoxin + Photon + Reduced plastocyanin -> Reduced ferredoxin + Oxidized plastocyanin  (chloroplast)
   Genes: ATws_4_CG10260 and ATws_4_CG10430 and AtCg00510 and AtCg00630 and AtCg01060 and ATws_4_1G17300 and ATws_4_1G37200 and ATws_4_1G38120 and ATws_4_1G51380 and ATws_4_2G45300 and ATws_4_3G25280 and ATws_4_4G13370 and ATws_4_4G22270 and ATws_4_4G36070 and ATws_4_5G62380

479. photosystem I, EC 1.97.1.12
   Oxidized ferredoxin + Photon + Reduced plastocyanin -> Reduced ferredoxin + Oxidized plastocyanin  (chloroplast)
   Genes: ATws_4_CG10260 and ATws_4_CG10320 and AtCg00510 and AtCg00630 and AtCg01060 and ATws_4_1G12100 and ATws_4_1G17300 and ATws_4_1G37200 and ATws_4_1G38120 and ATws_4_1G48170 and ATws_4_1G51380 and ATws_4_2G45300 and ATws_4_4G22270 and ATws_4_4G36070 and ATws_4_5G62380

480. photosystem I, EC 1.97.1.12
   Oxidized ferredoxin + Photon + Reduced plastocyanin -> Reduced ferredoxin + Oxidized plastocyanin  (chloroplast)
   Genes: ATws_4_CG10260 and ATws_4_CG10270 and AtCg00510 and AtCg00630 and AtCg01060 and ATws_4_1G12100 and ATws_4_1G17300 and ATws_4_1G37200 and ATws_4_1G38120 and ATws_4_1G48170 and ATws_4_1G51380 and ATws_4_2G45300 and ATws_4_4G22270 and ATws_4_4G36070 and ATws_4_5G62380

481. photosystem I, EC 1.97.1.12
   Oxidized ferredoxin + Photon + Reduced plastocyanin -> Reduced ferredoxin + Oxidized plastocyanin  (chloroplast)
   Genes: ATws_4_CG10420 and ATws_4_CG10510 and AtCg00510 and AtCg00630 and AtCg01060 and ATws_4_1G12100 and ATws_4_1G17300 and ATws_4_1G37200 and ATws_4_1G38120 and ATws_4_1G51380 and ATws_4_2G20060 and ATws_4_2G45300 and ATws_4_3G25280 and ATws_4_4G22270 and ATws_4_5G62380

482. photosystem I, EC 1.97.1.12
   Oxidized ferredoxin + Photon + Reduced plastocyanin -> Reduced ferredoxin + Oxidized plastocyanin  (chloroplast)
   Genes: ATws_4_CG10420 and ATws_4_CG10430 and AtCg00510 and AtCg00630 and AtCg01060 and ATws_4_1G12100 and ATws_4_1G17300 and ATws_4_1G37200 and ATws_4_1G38120 and ATws_4_1G51380 and ATws_4_2G20060 and ATws_4_2G45300 and ATws_4_3G25280 and ATws_4_4G22270 and ATws_4_5G62380

483. photosystem I, EC 1.97.1.12
   Oxidized ferredoxin + Photon + Reduced plastocyanin -> Reduced ferredoxin + Oxidized plastocyanin  (chloroplast)
   Genes: ATws_4_CG10310 and ATws_4_CG10510 and AtCg00510 and AtCg00630 and AtCg01060 and ATws_4_1G12100 and ATws_4_1G17300 and ATws_4_1G37200 and ATws_4_1G38120 and ATws_4_1G51380 and ATws_4_2G20060 and ATws_4_2G45300 and ATws_4_3G25280 and ATws_4_4G22270 and ATws_4_5G62380

484. photosystem I, EC 1.97.1.12
   Oxidized ferredoxin + Photon + Reduced plastocyanin -> Reduced ferredoxin + Oxidized plastocyanin  (chloroplast)
   Genes: ATws_4_CG10260 and ATws_4_CG10510 and AtCg00510 and AtCg00630 and AtCg01060 and ATws_4_1G12100 and ATws_4_1G17300 and ATws_4_1G37200 and ATws_4_1G38120 and ATws_4_1G51380 and ATws_4_2G20060 and ATws_4_2G45300 and ATws_4_3G25280 and ATws_4_4G22270 and ATws_4_5G62380

485. photosystem I, EC 1.97.1.12
   Oxidized ferredoxin + Photon + Reduced plastocyanin -> Reduced ferredoxin + Oxidized plastocyanin  (chloroplast)
   Genes: ATws_4_CG10320 and ATws_4_CG10420 and AtCg00510 and AtCg00630 and AtCg01060 and ATws_4_1G12100 and ATws_4_1G17300 and ATws_4_1G37200 and ATws_4_1G38120 and ATws_4_1G51380 and ATws_4_2G20060 and ATws_4_2G45300 and ATws_4_3G25280 and ATws_4_4G22270 and ATws_4_5G62380

486. photosystem I, EC 1.97.1.12
   Oxidized ferredoxin + Photon + Reduced plastocyanin -> Reduced ferredoxin + Oxidized plastocyanin  (chloroplast)
   Genes: ATws_4_CG10310 and ATws_4_CG10430 and AtCg00510 and AtCg00630 and AtCg01060 and ATws_4_1G12100 and ATws_4_1G17300 and ATws_4_1G37200 and ATws_4_1G38120 and ATws_4_1G51380 and ATws_4_2G20060 and ATws_4_2G45300 and ATws_4_3G25280 and ATws_4_4G22270 and ATws_4_5G62380

487. photosystem II, EC 1.10.3.9
   2 H2O, water [chloroplast] + 4 H+, proton [chloroplast] + 4 Photon [chloroplast] + 2 Plastoquinone-9 [chloroplast] -> O2, oxygen [chloroplast] + 4 H+, proton [thylakoidLumen] + 2 Plastoquinol-9 [chloroplast]
   Genes: ATws_4_CG10240 and ATws_4_CG10710 and ATws_4_CG10830 and ATws_4_CG11260 and AtCg00070 and AtCg00080 and AtCg00220 and AtCg00270 and AtCg00300 and AtCg00550 and AtCg00560 and AtCg00570 and AtCg00580 and AtCg00690 and AtCg00700 and ATws_4_1G15590 and ATws_4_1G43070 and ATws_4_1G60760 and ATws_4_1G71530 and ATws_4_2G14110 and ATws_4_2G29430 and ATws_4_3G30190 and ATws_4_4G28450 and ATws_4_5G64980

488. photosystem II, EC 1.10.3.9
   2 H2O, water [chloroplast] + 4 H+, proton [chloroplast] + 4 Photon [chloroplast] + 2 Plastoquinone-9 [chloroplast] -> O2, oxygen [chloroplast] + 4 H+, proton [thylakoidLumen] + 2 Plastoquinol-9 [chloroplast]
   Genes: ATws_4_CG10180 and ATws_4_CG10400 and ATws_4_CG10710 and ATws_4_CG10720 and AtCg00070 and AtCg00080 and AtCg00220 and AtCg00270 and AtCg00300 and AtCg00550 and AtCg00560 and AtCg00570 and AtCg00580 and AtCg00690 and AtCg00700 and ATws_4_1G15590 and ATws_4_1G43070 and ATws_4_1G60760 and ATws_4_1G71530 and ATws_4_2G14110 and ATws_4_2G29430 and ATws_4_3G30190 and ATws_4_4G15270 and ATws_4_5G64980

489. photosystem II, EC 1.10.3.9
   2 H2O, water [chloroplast] + 4 H+, proton [chloroplast] + 4 Photon [chloroplast] + 2 Plastoquinone-9 [chloroplast] -> O2, oxygen [chloroplast] + 4 H+, proton [thylakoidLumen] + 2 Plastoquinol-9 [chloroplast]
   Genes: ATws_4_CG10180 and ATws_4_CG10290 and ATws_4_CG10720 and ATws_4_CG10820 and AtCg00070 and AtCg00080 and AtCg00220 and AtCg00270 and AtCg00300 and AtCg00550 and AtCg00560 and AtCg00570 and AtCg00580 and AtCg00690 and AtCg00700 and ATws_4_1G15590 and ATws_4_1G43070 and ATws_4_1G60760 and ATws_4_1G71530 and ATws_4_2G14110 and ATws_4_2G29430 and ATws_4_3G30190 and ATws_4_4G15270 and ATws_4_5G64980

490. photosystem II, EC 1.10.3.9
   2 H2O, water [chloroplast] + 4 H+, proton [chloroplast] + 4 Photon [chloroplast] + 2 Plastoquinone-9 [chloroplast] -> O2, oxygen [chloroplast] + 4 H+, proton [thylakoidLumen] + 2 Plastoquinol-9 [chloroplast]
   Genes: ATws_4_CG10180 and ATws_4_CG10290 and ATws_4_CG10710 and ATws_4_CG10830 and AtCg00070 and AtCg00080 and AtCg00220 and AtCg00270 and AtCg00300 and AtCg00550 and AtCg00560 and AtCg00570 and AtCg00580 and AtCg00690 and AtCg00700 and ATws_4_1G15590 and ATws_4_1G43070 and ATws_4_1G60760 and ATws_4_1G71530 and ATws_4_2G14110 and ATws_4_2G29430 and ATws_4_3G30190 and ATws_4_4G15270 and ATws_4_5G64980

491. photosystem II, EC 1.10.3.9
   2 H2O, water [chloroplast] + 4 H+, proton [chloroplast] + 4 Photon [chloroplast] + 2 Plastoquinone-9 [chloroplast] -> O2, oxygen [chloroplast] + 4 H+, proton [thylakoidLumen] + 2 Plastoquinol-9 [chloroplast]
   Genes: ATws_4_CG10180 and ATws_4_CG10400 and ATws_4_CG10590 and ATws_4_CG10830 and AtCg00070 and AtCg00080 and AtCg00220 and AtCg00270 and AtCg00300 and AtCg00550 and AtCg00560 and AtCg00570 and AtCg00580 and AtCg00690 and AtCg00700 and ATws_4_1G15590 and ATws_4_1G43070 and ATws_4_1G60760 and ATws_4_1G71530 and ATws_4_2G14110 and ATws_4_2G29430 and ATws_4_3G30190 and ATws_4_4G15270 and ATws_4_5G64980

492. photosystem II, EC 1.10.3.9
   2 H2O, water [chloroplast] + 4 H+, proton [chloroplast] + 4 Photon [chloroplast] + 2 Plastoquinone-9 [chloroplast] -> O2, oxygen [chloroplast] + 4 H+, proton [thylakoidLumen] + 2 Plastoquinol-9 [chloroplast]
   Genes: ATws_4_CG10110 and ATws_4_CG10240 and ATws_4_CG10820 and ATws_4_CG10830 and AtCg00070 and AtCg00080 and AtCg00220 and AtCg00270 and AtCg00300 and AtCg00550 and AtCg00560 and AtCg00570 and AtCg00580 and AtCg00690 and AtCg00700 and ATws_4_1G15590 and ATws_4_1G43070 and ATws_4_1G60760 and ATws_4_1G71530 and ATws_4_2G14110 and ATws_4_2G29430 and ATws_4_3G30190 and ATws_4_4G15270 and ATws_4_5G64980

493. photosystem II, EC 1.10.3.9
   2 H2O, water [chloroplast] + 4 H+, proton [chloroplast] + 4 Photon [chloroplast] + 2 Plastoquinone-9 [chloroplast] -> O2, oxygen [chloroplast] + 4 H+, proton [thylakoidLumen] + 2 Plastoquinol-9 [chloroplast]
   Genes: ATws_4_CG10030 and ATws_4_CG10400 and ATws_4_CG10720 and ATws_4_CG10820 and AtCg00070 and AtCg00080 and AtCg00220 and AtCg00270 and AtCg00300 and AtCg00550 and AtCg00560 and AtCg00570 and AtCg00580 and AtCg00690 and AtCg00700 and ATws_4_1G15590 and ATws_4_1G43070 and ATws_4_1G60760 and ATws_4_1G71530 and ATws_4_2G14110 and ATws_4_2G29430 and ATws_4_3G30190 and ATws_4_4G15270 and ATws_4_5G64980

494. photosystem II, EC 1.10.3.9
   2 H2O, water [chloroplast] + 4 H+, proton [chloroplast] + 4 Photon [chloroplast] + 2 Plastoquinone-9 [chloroplast] -> O2, oxygen [chloroplast] + 4 H+, proton [thylakoidLumen] + 2 Plastoquinol-9 [chloroplast]
   Genes: ATws_4_CG10030 and ATws_4_CG10400 and ATws_4_CG10710 and ATws_4_CG10830 and AtCg00070 and AtCg00080 and AtCg00220 and AtCg00270 and AtCg00300 and AtCg00550 and AtCg00560 and AtCg00570 and AtCg00580 and AtCg00690 and AtCg00700 and ATws_4_1G15590 and ATws_4_1G43070 and ATws_4_1G60760 and ATws_4_1G71530 and ATws_4_2G14110 and ATws_4_2G29430 and ATws_4_3G30190 and ATws_4_4G15270 and ATws_4_5G64980

495. photosystem II, EC 1.10.3.9
   2 H2O, water [chloroplast] + 4 H+, proton [chloroplast] + 4 Photon [chloroplast] + 2 Plastoquinone-9 [chloroplast] -> O2, oxygen [chloroplast] + 4 H+, proton [thylakoidLumen] + 2 Plastoquinol-9 [chloroplast]
   Genes: ATws_4_CG10030 and ATws_4_CG10290 and ATws_4_CG10820 and ATws_4_CG10830 and AtCg00070 and AtCg00080 and AtCg00220 and AtCg00270 and AtCg00300 and AtCg00550 and AtCg00560 and AtCg00570 and AtCg00580 and AtCg00690 and AtCg00700 and ATws_4_1G15590 and ATws_4_1G43070 and ATws_4_1G60760 and ATws_4_1G71530 and ATws_4_2G14110 and ATws_4_2G29430 and ATws_4_3G30190 and ATws_4_4G15270 and ATws_4_5G64980

496. photosystem II, EC 1.10.3.9
   2 H2O, water [chloroplast] + 4 H+, proton [chloroplast] + 4 Photon [chloroplast] + 2 Plastoquinone-9 [chloroplast] -> O2, oxygen [chloroplast] + 4 H+, proton [thylakoidLumen] + 2 Plastoquinol-9 [chloroplast]
   Genes: ATws_4_CG10180 and ATws_4_CG10240 and ATws_4_CG10720 and ATws_4_CG10820 and AtCg00070 and AtCg00080 and AtCg00220 and AtCg00270 and AtCg00300 and AtCg00550 and AtCg00560 and AtCg00570 and AtCg00580 and AtCg00690 and AtCg00700 and ATws_4_1G15590 and ATws_4_1G43070 and ATws_4_1G60760 and ATws_4_1G71530 and ATws_4_2G14110 and ATws_4_2G29430 and ATws_4_3G30190 and ATws_4_4G15270 and ATws_4_5G64980

497. photosystem II, EC 1.10.3.9
   2 H2O, water [chloroplast] + 4 H+, proton [chloroplast] + 4 Photon [chloroplast] + 2 Plastoquinone-9 [chloroplast] -> O2, oxygen [chloroplast] + 4 H+, proton [thylakoidLumen] + 2 Plastoquinol-9 [chloroplast]
   Genes: ATws_4_CG10180 and ATws_4_CG10240 and ATws_4_CG10710 and ATws_4_CG10830 and AtCg00070 and AtCg00080 and AtCg00220 and AtCg00270 and AtCg00300 and AtCg00550 and AtCg00560 and AtCg00570 and AtCg00580 and AtCg00690 and AtCg00700 and ATws_4_1G15590 and ATws_4_1G43070 and ATws_4_1G60760 and ATws_4_1G71530 and ATws_4_2G14110 and ATws_4_2G29430 and ATws_4_3G30190 and ATws_4_4G15270 and ATws_4_5G64980

498. photosystem II, EC 1.10.3.9
   2 H2O, water [chloroplast] + 4 H+, proton [chloroplast] + 4 Photon [chloroplast] + 2 Plastoquinone-9 [chloroplast] -> O2, oxygen [chloroplast] + 4 H+, proton [thylakoidLumen] + 2 Plastoquinol-9 [chloroplast]
   Genes: ATws_4_CG10290 and ATws_4_CG10710 and ATws_4_CG10720 and ATws_4_CG11260 and AtCg00070 and AtCg00080 and AtCg00220 and AtCg00270 and AtCg00300 and AtCg00550 and AtCg00560 and AtCg00570 and AtCg00580 and AtCg00690 and AtCg00700 and ATws_4_1G15590 and ATws_4_1G43070 and ATws_4_1G60760 and ATws_4_1G71530 and ATws_4_2G14110 and ATws_4_2G29430 and ATws_4_3G30190 and ATws_4_4G28450 and ATws_4_5G64980

499. photosystem II, EC 1.10.3.9
   2 H2O, water [chloroplast] + 4 H+, proton [chloroplast] + 4 Photon [chloroplast] + 2 Plastoquinone-9 [chloroplast] -> O2, oxygen [chloroplast] + 4 H+, proton [thylakoidLumen] + 2 Plastoquinol-9 [chloroplast]
   Genes: ATws_4_CG10110 and ATws_4_CG10400 and ATws_4_CG10710 and ATws_4_CG10720 and AtCg00070 and AtCg00080 and AtCg00220 and AtCg00270 and AtCg00300 and AtCg00550 and AtCg00560 and AtCg00570 and AtCg00580 and AtCg00690 and AtCg00700 and ATws_4_1G15590 and ATws_4_1G43070 and ATws_4_1G60760 and ATws_4_1G71530 and ATws_4_2G14110 and ATws_4_2G29430 and ATws_4_3G30190 and ATws_4_4G15270 and ATws_4_5G64980

500. photosystem II, EC 1.10.3.9
   2 H2O, water [chloroplast] + 4 H+, proton [chloroplast] + 4 Photon [chloroplast] + 2 Plastoquinone-9 [chloroplast] -> O2, oxygen [chloroplast] + 4 H+, proton [thylakoidLumen] + 2 Plastoquinol-9 [chloroplast]
   Genes: ATws_4_CG10110 and ATws_4_CG10290 and ATws_4_CG10720 and ATws_4_CG10820 and AtCg00070 and AtCg00080 and AtCg00220 and AtCg00270 and AtCg00300 and AtCg00550 and AtCg00560 and AtCg00570 and AtCg00580 and AtCg00690 and AtCg00700 and ATws_4_1G15590 and ATws_4_1G43070 and ATws_4_1G60760 and ATws_4_1G71530 and ATws_4_2G14110 and ATws_4_2G29430 and ATws_4_3G30190 and ATws_4_4G15270 and ATws_4_5G64980

501. photosystem II, EC 1.10.3.9
   2 H2O, water [chloroplast] + 4 H+, proton [chloroplast] + 4 Photon [chloroplast] + 2 Plastoquinone-9 [chloroplast] -> O2, oxygen [chloroplast] + 4 H+, proton [thylakoidLumen] + 2 Plastoquinol-9 [chloroplast]
   Genes: ATws_4_CG10110 and ATws_4_CG10290 and ATws_4_CG10710 and ATws_4_CG10830 and AtCg00070 and AtCg00080 and AtCg00220 and AtCg00270 and AtCg00300 and AtCg00550 and AtCg00560 and AtCg00570 and AtCg00580 and AtCg00690 and AtCg00700 and ATws_4_1G15590 and ATws_4_1G43070 and ATws_4_1G60760 and ATws_4_1G71530 and ATws_4_2G14110 and ATws_4_2G29430 and ATws_4_3G30190 and ATws_4_4G15270 and ATws_4_5G64980

502. photosystem II, EC 1.10.3.9
   2 H2O, water [chloroplast] + 4 H+, proton [chloroplast] + 4 Photon [chloroplast] + 2 Plastoquinone-9 [chloroplast] -> O2, oxygen [chloroplast] + 4 H+, proton [thylakoidLumen] + 2 Plastoquinol-9 [chloroplast]
   Genes: ATws_4_CG10110 and ATws_4_CG10400 and ATws_4_CG10590 and ATws_4_CG10830 and AtCg00070 and AtCg00080 and AtCg00220 and AtCg00270 and AtCg00300 and AtCg00550 and AtCg00560 and AtCg00570 and AtCg00580 and AtCg00690 and AtCg00700 and ATws_4_1G15590 and ATws_4_1G43070 and ATws_4_1G60760 and ATws_4_1G71530 and ATws_4_2G14110 and ATws_4_2G29430 and ATws_4_3G30190 and ATws_4_4G15270 and ATws_4_5G64980

503. photosystem II, EC 1.10.3.9
   2 H2O, water [chloroplast] + 4 H+, proton [chloroplast] + 4 Photon [chloroplast] + 2 Plastoquinone-9 [chloroplast] -> O2, oxygen [chloroplast] + 4 H+, proton [thylakoidLumen] + 2 Plastoquinol-9 [chloroplast]
   Genes: ATws_4_CG10030 and ATws_4_CG10240 and ATws_4_CG10820 and ATws_4_CG10830 and AtCg00070 and AtCg00080 and AtCg00220 and AtCg00270 and AtCg00300 and AtCg00550 and AtCg00560 and AtCg00570 and AtCg00580 and AtCg00690 and AtCg00700 and ATws_4_1G15590 and ATws_4_1G43070 and ATws_4_1G60760 and ATws_4_1G71530 and ATws_4_2G14110 and ATws_4_2G29430 and ATws_4_3G30190 and ATws_4_4G15270 and ATws_4_5G64980

504. photosystem II, EC 1.10.3.9
   2 H2O, water [chloroplast] + 4 H+, proton [chloroplast] + 4 Photon [chloroplast] + 2 Plastoquinone-9 [chloroplast] -> O2, oxygen [chloroplast] + 4 H+, proton [thylakoidLumen] + 2 Plastoquinol-9 [chloroplast]
   Genes: ATws_4_CG10180 and ATws_4_CG10290 and ATws_4_CG10710 and ATws_4_CG10720 and AtCg00070 and AtCg00080 and AtCg00220 and AtCg00270 and AtCg00300 and AtCg00550 and AtCg00560 and AtCg00570 and AtCg00580 and AtCg00690 and AtCg00700 and ATws_4_1G15590 and ATws_4_1G43070 and ATws_4_1G60760 and ATws_4_1G71530 and ATws_4_2G14110 and ATws_4_2G29430 and ATws_4_3G30190 and ATws_4_4G15270 and ATws_4_5G64980

505. photosystem II, EC 1.10.3.9
   2 H2O, water [chloroplast] + 4 H+, proton [chloroplast] + 4 Photon [chloroplast] + 2 Plastoquinone-9 [chloroplast] -> O2, oxygen [chloroplast] + 4 H+, proton [thylakoidLumen] + 2 Plastoquinol-9 [chloroplast]
   Genes: ATws_4_CG10180 and ATws_4_CG10400 and ATws_4_CG10590 and ATws_4_CG10720 and AtCg00070 and AtCg00080 and AtCg00220 and AtCg00270 and AtCg00300 and AtCg00550 and AtCg00560 and AtCg00570 and AtCg00580 and AtCg00690 and AtCg00700 and ATws_4_1G15590 and ATws_4_1G43070 and ATws_4_1G60760 and ATws_4_1G71530 and ATws_4_2G14110 and ATws_4_2G29430 and ATws_4_3G30190 and ATws_4_4G15270 and ATws_4_5G64980

506. photosystem II, EC 1.10.3.9
   2 H2O, water [chloroplast] + 4 H+, proton [chloroplast] + 4 Photon [chloroplast] + 2 Plastoquinone-9 [chloroplast] -> O2, oxygen [chloroplast] + 4 H+, proton [thylakoidLumen] + 2 Plastoquinol-9 [chloroplast]
   Genes: ATws_4_CG10180 and ATws_4_CG10290 and ATws_4_CG10590 and ATws_4_CG10830 and AtCg00070 and AtCg00080 and AtCg00220 and AtCg00270 and AtCg00300 and AtCg00550 and AtCg00560 and AtCg00570 and AtCg00580 and AtCg00690 and AtCg00700 and ATws_4_1G15590 and ATws_4_1G43070 and ATws_4_1G60760 and ATws_4_1G71530 and ATws_4_2G14110 and ATws_4_2G29430 and ATws_4_3G30190 and ATws_4_4G15270 and ATws_4_5G64980

Subsystem: Lightreactions